EcuniculiGBM1 (maureencarey/paradigm): Glycoprotein Metabolism
Organism: an organism or community that the file does not name
3 reactions and 2 genes.
The model file names no subsystems; reactions are grouped by the subsystem or pathway that their identifiers have in BiGG, VMH, KEGG or MetaCyc, so a group may be only a fragment of its pathway.

- Dolichyl phosphate D mannose => Dolichol phosphate C15H27O4P + H+ + Mannan in the cytoplasm. Dolichyl phosphate mannose  protein mannosyltransferase  endoplasmic reticular, encoded by (ECU02_1300-t26_1-p1 and ECU02_1300-t26_1-p1) or ECU02_1300-t26_1-p1. MetaNetX MNXR97727.
- GDP-D-mannose + alpha D mannosyl 2 beta D mannosyl diacetylchitobiosyldiphosphodolichol => GDP + H+ + alpha D mannosyl 3 beta D mannosyl diacetylchitodiphosphodolichol in the cytoplasm. Glycolipid 1 2 alpha D mannosyltransferase  Golgi apparatus (EC 2.4.1.131), encoded by ECU04_1130-t26_1-p1. MetaNetX MNXR99770.
- GDP-D-mannose + alpha D mannosyl 3 beta D mannosyl diacetylchitodiphosphodolichol => GDP + H+ + alpha D Mannosyl 4 beta D mannosyl diacetylchitobiosyldiphosphodolichol in the cytoplasm. Glycolipid 1 2 alpha D mannosyltransferase  Golgi apparatus (EC 2.4.1.131), encoded by ECU04_1130-t26_1-p1. MetaNetX MNXR99774.